# Triacylglycerol Degradation TG(18:1(9Z)/18:1(9Z)/22:0) (SMP0012790, PW013653)

Organism: Arabidopsis thaliana
Category: Metabolite Pathway / Metabolic

## Reactions
1. Water + TG(18:1(9Z)/18:1(9Z)/22:0) => DG(18:1(9Z)/18:1(9Z)/0:0) + Hydrogen Ion + Behenic acid; catalyst: triacylglycerol lipase (SDP1); EC 3.1.1.3
2. DG(18:1(9Z)/18:1(9Z)/0:0) + Water => Oleic acid + MG(0:0/18:1(9Z)/0:0) + Hydrogen Ion; catalyst: diglyceride lipase (?); EC 3.1.1.34/3.1.1.79
3. MG(0:0/18:1(9Z)/0:0) => MG(18:1(9Z)/0:0/0:0); spontaneous
4. Water + MG(18:1(9Z)/0:0/0:0) => Glycerol + Oleic acid + Hydrogen Ion; catalyst: acylhydrolase (DSEL); EC 3.1.1.23
5. Glycerol + Adenosine triphosphate <=> Adenosine diphosphate + Hydrogen Ion + Glycerol 3-phosphate; catalyst: glycerol kinase (NHO1); EC 2.7.1.30
6. Transport: Glycerol 3-phosphate [Cytosol] => Glycerol 3-phosphate [Mitochondrial Inner Membrane]; transporter: glycerol 3-phosphate transporter (?)
7. Glycerol 3-phosphate + an electron-transfer quinone => Glycerone phosphate + electron-transfer quinol; catalyst: glycerol-3-phosphate dehydrogenase (SDP6); EC 1.1.5.3

## Linked pathways
diacylglycerol and triacylglycerol biosynthesis via TG(18:1(9Z)/18:1(9Z)/22:0)

## Proteins
glycerol kinase (NHO1, Q9M8L4); acylhydrolase (DSEL, O49523); glycerol 3-phosphate transporter (?, Z0Z000); glycerol-3-phosphate dehydrogenase (SDP6, Q9SS48); diglyceride lipase (?, Z0Z000); triacylglycerol lipase (SDP1, Q9LZA6)

## Metabolites
Adenosine diphosphate; Adenosine triphosphate; Behenic acid; DG(18:1(9Z)/18:1(9Z)/0:0); Glycerol; Glycerol 3-phosphate; Glycerone phosphate; Hydrogen Ion; MG(0:0/18:1(9Z)/0:0); MG(18:1(9Z)/0:0/0:0); Oleic acid; TG(18:1(9Z)/18:1(9Z)/22:0); Water; an electron-transfer quinone; electron-transfer quinol

## Summary
In higher plants, the primary seed storage reserve is triacylglycerol rather than carbohydrates. Thus, triacylglycerol degradation is an important pathway from which plants obtain energy for growth. First, triacylglycerol lipase, an enzyme localized to the oil body (storage vacuole) membrane, catalyzes the conversion of a triglyceride into a 1,2-diglyceride. Second, the predicted enzyme diglyceride lipase (coloured orange in the image) is theorized to catalyze the conversion of a 1,2-diglyceride iinto a 2-acylglycerol. Third, a 2-acylglycerol is spontaneously converted into a 1-monoglyceride. Fourth, acylhydrolase catalyzes the conversion of a 1-monoglyceride into glycerol. Fifth, glycerol kinase catalyzes the conversion of glycerol into glycerol 3-phosphate. Sixth, glycerol-3-phosphate dehydrogenase (coloured dark green in the image), localized to the mitochondrial inner membrane, catalyzes the conversion of glycerol 3-phosphate into glycerone phosphate.

## References
PMID 22303259, PMID 21477884, PMID 14756771, PMID 12586344, PMID 11130712, PMID 27862469, PMID 11130713